Organism: Phascolarctobacterium succinatutens YIT 12067
Category: Metabolite Pathway / Metabolic
Propagated by homology from SMP0001902

## Summary
GTP, produced in the nucleotide de novo biosyntheis pathway, interacts with a water molecule through a GTP cyclohydrolase resulting in a formate, hydrogen ion and a 7,8-dihydroneopterin 3'-triphosphate. The latter compound interacts with a water molecule through a dihydroneopterin triphosphate pyrophosphohydrolase resulting in the release of a pyrophosphate, a hydrogen ion and a 7,8-dihydroneopterin 3'-phosphate. The latter compound interacts with water spontaneously resulting in the release of a phosphate and a 7,8 dihydroneopterin. The latter compound interacts with a dihydroneopterin aldolase resulting in the release of a glycolaldehyde and a 6-hydroxymethyl-7,8-dihydropterin. This compound then is then diphosphorylated by reacting with a ATP driven 6-hydroxymethyl-7,8-dihydropterin pyrophosphokinase resulting in the release of a hydrogen ion, an AMP and 6-hydroxymethyl-7,8-dihydropterin diphosphate. GTP interacts with a cyclic pyranopterin monophosphate synthase resulting in the release of a diphosphate and a cyclic pyranopterin phosphate. The latter compound interacts with a thiocarboxylated small subunit of molybdopterin synthase (a protein) and a water molecule through a molybdopterin synthase resulting in the release of 4 hydrogen ions, 2 small subunits of molybdopterin synthase and a molybdopterin. The molybdopterin interacts with an ATP and a hydrogen ion through a molybdopterin adenylyltransferase resulting in the release of a diphosphate and a molybdopterin adenine dinucleotide. The latter compound is then metabolized by a hydrogen ion and a molybdate through a molybdopterin molybdenumtransferase resulting in the release of an AMP, a water molecule and a molybdopterin cofactor. The molybdopterin cofactor can procede to the guanylyl molybdenum cofactor biosynthesis pathway or it can be metabolized into a cytidylyl molybdenum cofactor by interacting with a CTP and a hydrogen ion through a molybdenym cofactor cytidylyltransferase resulting in the release of a pyrophosphate and a cytidyllyl molybdenum cofactor

Pathway: GTP Degradation and Molybdenum Cofactor Biosynthesis (SMP0468749)